Pathway: Metabolic pathways - Staphylococcus devriesei (part 1 of 6)
KEGG pathway sdev01100
Organism: Staphylococcus devriesei (Prokaryotes > Bacteria > Bacilli > Staphylococcus)
The steps and any description are KEGG's general ones. This genome's genes are matched to them by orthology.
Class: Pathway map

## Fatty acid biosynthesis, elongation (module M00083, complete in this genome)
(1) Acetyl-[acyl-carrier protein] + Malonyl-[acyl-carrier protein] <=> Acetoacetyl-[acp]. Acetyl-[acyl-carrier protein] + Malonyl-[acyl-carrier protein] <=> Acetoacetyl-[acp] + CO2 + Acyl-carrier protein (R04355, EC 2.3.1.179). Catalysed by 3-oxoacyl-[acyl-carrier-protein] synthase II: fabF (Q2T90_10145).
(2) Acetoacetyl-[acp] <=> (3R)-3-Hydroxybutanoyl-[acyl-carrier protein]. (3R)-3-Hydroxybutanoyl-[acyl-carrier protein] + NADP+ <=> Acetoacetyl-[acp] + NADPH + H+ (R04533, EC 1.1.1.100). Catalysed by 3-oxoacyl-[acyl-carrier protein] reductase: Q2T90_05510, fabG (Q2T90_11225), Q2T90_11465.
(3) (3R)-3-Hydroxybutanoyl-[acyl-carrier protein] <=> But-2-enoyl-[acyl-carrier protein]. (3R)-3-Hydroxybutanoyl-[acyl-carrier protein] <=> But-2-enoyl-[acyl-carrier protein] + H2O (R04428, EC 4.2.1.59). Catalysed by 3-hydroxyacyl-[acyl-carrier-protein] dehydratase: fabZ (Q2T90_03220).
(4) But-2-enoyl-[acyl-carrier protein] <=> Butyryl-[acp]. Butyryl-[acp] + NAD+ <=> But-2-enoyl-[acyl-carrier protein] + NADH + H+ (R04429, EC 1.3.1.9). Catalysed by enoyl-[acyl-carrier protein] reductase I: fabI (Q2T90_10285). Alternatively: Butyryl-[acp] + NADP+ <=> But-2-enoyl-[acyl-carrier protein] + NADPH + H+ (R04430, EC 1.3.1.10). Catalysed by enoyl-[acyl-carrier protein] reductase I: fabI.
(5) Butyryl-[acp] + Malonyl-[acyl-carrier protein] <=> 3-Oxohexanoyl-[acp]. Butyryl-[acp] + Malonyl-[acyl-carrier protein] <=> 3-Oxohexanoyl-[acp] + CO2 + Acyl-carrier protein (R04952, EC 2.3.1.179). Catalysed by 3-oxoacyl-[acyl-carrier-protein] synthase II: fabF.
(6) 3-Oxohexanoyl-[acp] <=> (3R)-3-Hydroxyhexanoyl-[acyl-carrier protein]. (3R)-3-Hydroxyhexanoyl-[acyl-carrier protein] + NADP+ <=> 3-Oxohexanoyl-[acp] + NADPH + H+ (R04953, EC 1.1.1.100). Catalysed by 3-oxoacyl-[acyl-carrier protein] reductase: Q2T90_05510, fabG, Q2T90_11465.
(7) (3R)-3-Hydroxyhexanoyl-[acyl-carrier protein] <=> trans-Hex-2-enoyl-[acp]. (3R)-3-Hydroxyhexanoyl-[acyl-carrier protein] <=> trans-Hex-2-enoyl-[acp] + H2O (R04954, EC 4.2.1.59). Catalysed by 3-hydroxyacyl-[acyl-carrier-protein] dehydratase: fabZ.
(8) trans-Hex-2-enoyl-[acp] <=> Hexanoyl-[acp]. Hexanoyl-[acp] + NAD+ <=> trans-Hex-2-enoyl-[acp] + NADH + H+ (R04955, EC 1.3.1.9). Catalysed by enoyl-[acyl-carrier protein] reductase I: fabI. Alternatively: Hexanoyl-[acp] + NADP+ <=> trans-Hex-2-enoyl-[acp] + NADPH + H+ (R04956, EC 1.3.1.10). Catalysed by enoyl-[acyl-carrier protein] reductase I: fabI.
(9) Hexanoyl-[acp] + Malonyl-[acyl-carrier protein] <=> 3-Oxooctanoyl-[acp]. Hexanoyl-[acp] + Malonyl-[acyl-carrier protein] <=> 3-Oxooctanoyl-[acp] + CO2 + Acyl-carrier protein (R04957, EC 2.3.1.179). Catalysed by 3-oxoacyl-[acyl-carrier-protein] synthase II: fabF.
(10) 3-Oxooctanoyl-[acp] <=> (3R)-3-Hydroxyoctanoyl-[acyl-carrier protein]. (3R)-3-Hydroxyoctanoyl-[acyl-carrier protein] + NADP+ <=> 3-Oxooctanoyl-[acp] + NADPH + H+ (R04536, EC 1.1.1.100). Catalysed by 3-oxoacyl-[acyl-carrier protein] reductase: Q2T90_05510, fabG, Q2T90_11465.
(11) (3R)-3-Hydroxyoctanoyl-[acyl-carrier protein] <=> trans-Oct-2-enoyl-[acp]. (3R)-3-Hydroxyoctanoyl-[acyl-carrier protein] <=> trans-Oct-2-enoyl-[acp] + H2O (R04537, EC 4.2.1.59). Catalysed by 3-hydroxyacyl-[acyl-carrier-protein] dehydratase: fabZ.
(12) trans-Oct-2-enoyl-[acp] <=> Octanoyl-[acp]. Octanoyl-[acp] + NAD+ <=> trans-Oct-2-enoyl-[acp] + NADH + H+ (R04958, EC 1.3.1.9). Catalysed by enoyl-[acyl-carrier protein] reductase I: fabI. Alternatively: Octanoyl-[acp] + NADP+ <=> trans-Oct-2-enoyl-[acp] + NADPH + H+ (R04959, EC 1.3.1.10). Catalysed by enoyl-[acyl-carrier protein] reductase I: fabI.
(13) Octanoyl-[acp] + Malonyl-[acyl-carrier protein] <=> 3-Oxodecanoyl-[acp]. Octanoyl-[acp] + Malonyl-[acyl-carrier protein] <=> 3-Oxodecanoyl-[acp] + CO2 + Acyl-carrier protein (R04960, EC 2.3.1.179). Catalysed by 3-oxoacyl-[acyl-carrier-protein] synthase II: fabF.
(14) 3-Oxodecanoyl-[acp] <=> (3R)-3-Hydroxydecanoyl-[acyl-carrier protein]. (3R)-3-Hydroxydecanoyl-[acyl-carrier protein] + NADP+ <=> 3-Oxodecanoyl-[acp] + NADPH (R04534, EC 1.1.1.100). Catalysed by 3-oxoacyl-[acyl-carrier protein] reductase: Q2T90_05510, fabG, Q2T90_11465.
(15) (3R)-3-Hydroxydecanoyl-[acyl-carrier protein] <=> trans-Dec-2-enoyl-[acp]. (3R)-3-Hydroxydecanoyl-[acyl-carrier protein] <=> trans-Dec-2-enoyl-[acp] + H2O (R04535, EC 4.2.1.59). Catalysed by 3-hydroxyacyl-[acyl-carrier-protein] dehydratase: fabZ.
(16) trans-Dec-2-enoyl-[acp] <=> Decanoyl-[acp]. Decanoyl-[acp] + NAD+ <=> trans-Dec-2-enoyl-[acp] + NADH + H+ (R04961, EC 1.3.1.9). Catalysed by enoyl-[acyl-carrier protein] reductase I: fabI. Alternatively: Decanoyl-[acp] + NADP+ <=> trans-Dec-2-enoyl-[acp] + NADPH + H+ (R04962, EC 1.3.1.10). Catalysed by enoyl-[acyl-carrier protein] reductase I: fabI.
(17) Decanoyl-[acp] + Malonyl-[acyl-carrier protein] <=> 3-Oxododecanoyl-[acp]. Decanoyl-[acp] + Malonyl-[acyl-carrier protein] <=> 3-Oxododecanoyl-[acp] + CO2 + Acyl-carrier protein (R04963, EC 2.3.1.179). Catalysed by 3-oxoacyl-[acyl-carrier-protein] synthase II: fabF.
(18) 3-Oxododecanoyl-[acp] <=> (3R)-3-Hydroxydodecanoyl-[acyl-carrier protein]. (3R)-3-Hydroxydodecanoyl-[acyl-carrier protein] + NADP+ <=> 3-Oxododecanoyl-[acp] + NADPH + H+ (R04964, EC 1.1.1.100). Catalysed by 3-oxoacyl-[acyl-carrier protein] reductase: Q2T90_05510, fabG, Q2T90_11465.
(19) (3R)-3-Hydroxydodecanoyl-[acyl-carrier protein] <=> trans-Dodec-2-enoyl-[acp]. (3R)-3-Hydroxydodecanoyl-[acyl-carrier protein] <=> trans-Dodec-2-enoyl-[acp] + H2O (R04965, EC 4.2.1.59). Catalysed by 3-hydroxyacyl-[acyl-carrier-protein] dehydratase: fabZ.
(20) trans-Dodec-2-enoyl-[acp] <=> Dodecanoyl-[acyl-carrier protein]. Dodecanoyl-[acyl-carrier protein] + NAD+ <=> trans-Dodec-2-enoyl-[acp] + NADH + H+ (R04724, EC 1.3.1.9). Catalysed by enoyl-[acyl-carrier protein] reductase I: fabI. Alternatively: Dodecanoyl-[acyl-carrier protein] + NADP+ <=> trans-Dodec-2-enoyl-[acp] + NADPH + H+ (R04725, EC 1.3.1.10). Catalysed by enoyl-[acyl-carrier protein] reductase I: fabI.
(21) Dodecanoyl-[acyl-carrier protein] + Malonyl-[acyl-carrier protein] <=> 3-Oxotetradecanoyl-[acp]. Dodecanoyl-[acyl-carrier protein] + Malonyl-[acyl-carrier protein] <=> 3-Oxotetradecanoyl-[acp] + CO2 + Acyl-carrier protein (R04726, EC 2.3.1.179). Catalysed by 3-oxoacyl-[acyl-carrier-protein] synthase II: fabF.
(22) 3-Oxotetradecanoyl-[acp] <=> (3R)-3-Hydroxytetradecanoyl-[acyl-carrier protein]. (3R)-3-Hydroxytetradecanoyl-[acyl-carrier protein] + NADP+ <=> 3-Oxotetradecanoyl-[acp] + NADPH + H+ (R04566, EC 1.1.1.100). Catalysed by 3-oxoacyl-[acyl-carrier protein] reductase: Q2T90_05510, fabG, Q2T90_11465.
(23) (3R)-3-Hydroxytetradecanoyl-[acyl-carrier protein] <=> trans-Tetradec-2-enoyl-[acp]. (3R)-3-Hydroxytetradecanoyl-[acyl-carrier protein] <=> trans-Tetradec-2-enoyl-[acp] + H2O (R04568, EC 4.2.1.59). Catalysed by 3-hydroxyacyl-[acyl-carrier-protein] dehydratase: fabZ.
(24) trans-Tetradec-2-enoyl-[acp] <=> Tetradecanoyl-[acp]. Tetradecanoyl-[acp] + NAD+ <=> trans-Tetradec-2-enoyl-[acp] + NADH + H+ (R04966, EC 1.3.1.9). Catalysed by enoyl-[acyl-carrier protein] reductase I: fabI. Alternatively: Tetradecanoyl-[acp] + NADP+ <=> trans-Tetradec-2-enoyl-[acp] + NADPH + H+ (R04967, EC 1.3.1.10). Catalysed by enoyl-[acyl-carrier protein] reductase I: fabI.
(25) Tetradecanoyl-[acp] + Malonyl-[acyl-carrier protein] <=> 3-Oxohexadecanoyl-[acp]. Tetradecanoyl-[acp] + Malonyl-[acyl-carrier protein] <=> 3-Oxohexadecanoyl-[acp] + CO2 + Acyl-carrier protein (R04968, EC 2.3.1.179). Catalysed by 3-oxoacyl-[acyl-carrier-protein] synthase II: fabF.
(26) 3-Oxohexadecanoyl-[acp] <=> (3R)-3-Hydroxypalmitoyl-[acyl-carrier protein]. (3R)-3-Hydroxypalmitoyl-[acyl-carrier protein] + NADP+ <=> 3-Oxohexadecanoyl-[acp] + NADPH + H+ (R04543, EC 1.1.1.100). Catalysed by 3-oxoacyl-[acyl-carrier protein] reductase: Q2T90_05510, fabG, Q2T90_11465.
(27) (3R)-3-Hydroxypalmitoyl-[acyl-carrier protein] <=> trans-Hexadec-2-enoyl-[acp]. (3R)-3-Hydroxypalmitoyl-[acyl-carrier protein] <=> trans-Hexadec-2-enoyl-[acp] + H2O (R04544, EC 4.2.1.59). Catalysed by 3-hydroxyacyl-[acyl-carrier-protein] dehydratase: fabZ.
(28) trans-Hexadec-2-enoyl-[acp] <=> Hexadecanoyl-[acp]. Hexadecanoyl-[acp] + NAD+ <=> trans-Hexadec-2-enoyl-[acp] + NADH + H+ (R04969, EC 1.3.1.9). Catalysed by enoyl-[acyl-carrier protein] reductase I: fabI. Alternatively: Hexadecanoyl-[acp] + NADP+ <=> trans-Hexadec-2-enoyl-[acp] + NADPH + H+ (R04970, EC 1.3.1.10). Catalysed by enoyl-[acyl-carrier protein] reductase I: fabI.

## Citrate cycle (TCA cycle, Krebs cycle) (module M00009, complete in this genome)
(1) Acetyl-CoA + Oxaloacetate <=> Citrate. Citrate + CoA <=> Acetyl-CoA + H2O + Oxaloacetate (R00351, EC 2.3.3.1). Catalysed by citrate synthase: Q2T90_01630.
(2) Citrate <=> Isocitrate. Citrate <=> cis-Aconitate + H2O (R01325, EC 4.2.1.3). Catalysed by aconitate hydratase: acnA (Q2T90_00120). Then: Isocitrate <=> cis-Aconitate + H2O (R01900, EC 4.2.1.3). Catalysed by aconitate hydratase: acnA. Alternatively: Citrate <=> Isocitrate (R01324, EC 4.2.1.3). Catalysed by aconitate hydratase: acnA.
(3) Isocitrate <=> 2-Oxoglutarate. Isocitrate + NADP+ <=> Oxalosuccinate + NADPH + H+ (R01899, EC 1.1.1.42). Catalysed by isocitrate dehydrogenase: icd (Q2T90_01625). Then: Oxalosuccinate <=> 2-Oxoglutarate + CO2 (R00268, EC 1.1.1.42). Catalysed by isocitrate dehydrogenase: icd. Alternatively: Isocitrate + NADP+ <=> 2-Oxoglutarate + CO2 + NADPH + H+ (R00267, EC 1.1.1.42). Catalysed by isocitrate dehydrogenase: icd.
(4) 2-Oxoglutarate + Enzyme N6-(lipoyl)lysine => [Dihydrolipoyllysine-residue succinyltransferase] S-succinyldihydrolipoyllysine. 2-Oxoglutarate + Thiamin diphosphate <=> 3-Carboxy-1-hydroxypropyl-ThPP + CO2 (R00621, EC 1.2.4.2). Catalysed by 2-oxoglutarate dehydrogenase E1 component: Q2T90_00400. Then: 3-Carboxy-1-hydroxypropyl-ThPP + Enzyme N6-(lipoyl)lysine <=> [Dihydrolipoyllysine-residue succinyltransferase] S-succinyldihydrolipoyllysine + Thiamin diphosphate (R03316, EC 1.2.4.2). Catalysed by 2-oxoglutarate dehydrogenase E1 component: Q2T90_00400. Alternatively: 2-Oxoglutarate + Enzyme N6-(lipoyl)lysine <=> [Dihydrolipoyllysine-residue succinyltransferase] S-succinyldihydrolipoyllysine + CO2 (R01700, EC 1.2.4.2). Catalysed by 2-oxoglutarate dehydrogenase E1 component: Q2T90_00400.
(5) [Dihydrolipoyllysine-residue succinyltransferase] S-succinyldihydrolipoyllysine => Succinyl-CoA + Enzyme N6-(dihydrolipoyl)lysine. Succinyl-CoA + Enzyme N6-(dihydrolipoyl)lysine <=> CoA + [Dihydrolipoyllysine-residue succinyltransferase] S-succinyldihydrolipoyllysine (R02570, EC 2.3.1.61). Catalysed by 2-oxoglutarate dehydrogenase E2 component (dihydrolipoamide succinyltransferase): odhB (Q2T90_00395).
(6) Enzyme N6-(dihydrolipoyl)lysine <=> Enzyme N6-(lipoyl)lysine. Enzyme N6-(dihydrolipoyl)lysine + NAD+ <=> Enzyme N6-(lipoyl)lysine + NADH + H+ (R07618, EC 1.8.1.4). Catalysed by dihydrolipoyl dehydrogenase: lpdA (Q2T90_00845), lpdA (Q2T90_10665).
* Alternative to steps 4-5: 2-Oxoglutarate <=> Succinyl-CoA. 2 Reduced ferredoxin + Succinyl-CoA + CO2 + 2 H+ <=> 2 Oxidized ferredoxin + 2-Oxoglutarate + CoA (R01197, EC 1.2.7.11, 1.2.7.3). Catalysed by 2-oxoglutarate/2-oxoacid ferredoxin oxidoreductase subunit alpha: Q2T90_11510; 2-oxoglutarate/2-oxoacid ferredoxin oxidoreductase subunit beta: Q2T90_11515.
(7) Succinyl-CoA <=> Succinate. ATP + Succinate + CoA <=> ADP + Orthophosphate + Succinyl-CoA (R00405, EC 6.2.1.5). Catalysed by succinyl-CoA synthetase alpha subunit: sucD (Q2T90_11305); succinyl-CoA synthetase beta subunit: sucC (Q2T90_11300).
(8) Succinate <=> Fumarate. Quinone + Succinate <=> Hydroquinone + Fumarate (R02164, EC 1.3.5.1). Catalysed by succinate dehydrogenase flavoprotein subunit: sdhA (Q2T90_10880); succinate dehydrogenase iron-sulfur subunit: sdhB (Q2T90_10885); succinate dehydrogenase cytochrome b subunit: Q2T90_10875.
(9) Fumarate <=> (S)-Malate. (S)-Malate <=> Fumarate + H2O (R01082, EC 4.2.1.2). Catalysed by fumarate hydratase, class II: fumC (Q2T90_02220).
(10) (S)-Malate <=> Oxaloacetate. (S)-Malate + Quinone <=> Oxaloacetate + Hydroquinone (R00361, EC 1.1.5.4). Catalysed by malate dehydrogenase (quinone): mqo (Q2T90_04380), lqo (Q2T90_05390).

## Tetrahydrofolate biosynthesis, GTP => THF (module M00126, complete in this genome)
(1) GTP <=> Formamidopyrimidine nucleoside triphosphate. GTP + H2O <=> Formamidopyrimidine nucleoside triphosphate (R00428, EC 3.5.4.16). Catalysed by GTP cyclohydrolase IB: folE2 (Q2T90_08130).
(2) Formamidopyrimidine nucleoside triphosphate <=> 2,5-Diaminopyrimidine nucleoside triphosphate. Formamidopyrimidine nucleoside triphosphate + H2O <=> 2,5-Diaminopyrimidine nucleoside triphosphate + Formate (R05046, EC 3.5.4.16). Catalysed by GTP cyclohydrolase IB: folE2.
(3) 2,5-Diaminopyrimidine nucleoside triphosphate <=> 2,5-Diamino-6-(5'-triphosphoryl-3',4'-trihydroxy-2'-oxopentyl)-amino-4-oxopyrimidine (R05048, EC 3.5.4.16). Catalysed by GTP cyclohydrolase IB: folE2.
(4) 2,5-Diamino-6-(5'-triphosphoryl-3',4'-trihydroxy-2'-oxopentyl)-amino-4-oxopyrimidine <=> 7,8-Dihydroneopterin 3'-triphosphate. 7,8-Dihydroneopterin 3'-triphosphate + H2O <=> 2,5-Diamino-6-(5'-triphosphoryl-3',4'-trihydroxy-2'-oxopentyl)-amino-4-oxopyrimidine (R04639, EC 3.5.4.16). Catalysed by GTP cyclohydrolase IB: folE2.
(5) 7,8-Dihydroneopterin 3'-triphosphate <=> Dihydroneopterin phosphate. Reaction R04638. No gene is listed for this step.
(6) Dihydroneopterin phosphate <=> 7,8-Dihydroneopterin. Reaction R04621. No gene is listed for this step.
* Alternative to steps 5-6: 7,8-Dihydroneopterin 3'-triphosphate <=> 7,8-Dihydroneopterin. 7,8-Dihydroneopterin 3'-triphosphate + 3 H2O <=> 7,8-Dihydroneopterin + 3 Orthophosphate (R04620, EC 3.1.3.1). Catalysed by alkaline phosphatase: Q2T90_05550.
(7) 7,8-Dihydroneopterin <=> 6-(Hydroxymethyl)-7,8-dihydropterin. 7,8-Dihydroneopterin <=> Glycolaldehyde + 6-(Hydroxymethyl)-7,8-dihydropterin (R03504, EC 4.1.2.25). Catalysed by 7,8-dihydroneopterin aldolase/epimerase/oxygenase: folB (Q2T90_07730).
(8) 6-(Hydroxymethyl)-7,8-dihydropterin <=> 6-Hydroxymethyl-7,8-dihydropterin diphosphate. ATP + 6-(Hydroxymethyl)-7,8-dihydropterin <=> AMP + 6-Hydroxymethyl-7,8-dihydropterin diphosphate (R03503, EC 2.7.6.3). Catalysed by 2-amino-4-hydroxy-6-hydroxymethyldihydropteridine diphosphokinase: folK (Q2T90_07735).
(9) From the product of step 7: 6-(Hydroxymethyl)-7,8-dihydropterin <=> Dihydropteroate. 6-(Hydroxymethyl)-7,8-dihydropterin + 4-Aminobenzoate <=> Dihydropteroate + H2O (R03066, EC 2.5.1.15). Catalysed by dihydropteroate synthase: folP (Q2T90_07725).
(10) From the product of step 8: 6-Hydroxymethyl-7,8-dihydropterin diphosphate <=> Dihydropteroate. 6-Hydroxymethyl-7,8-dihydropterin diphosphate + 4-Aminobenzoate <=> Diphosphate + Dihydropteroate (R03067, EC 2.5.1.15). Catalysed by dihydropteroate synthase: folP.
(11) Dihydropteroate <=> Dihydrofolate. ATP + Dihydropteroate + L-Glutamate <=> ADP + Orthophosphate + Dihydrofolate (R02237, EC 6.3.2.12, 6.3.2.17). Catalysed by dihydrofolate synthase / folylpolyglutamate synthase: Q2T90_01480.
(12) Dihydrofolate <=> Tetrahydrofolate. Tetrahydrofolate + NAD+ <=> Dihydrofolate + NADH + H+ (R00936, EC 1.5.1.3). Catalysed by dihydrofolate reductase: Q2T90_00465. Alternatively: Tetrahydrofolate + NADP+ <=> Dihydrofolate + NADPH + H+ (R00939, EC 1.5.1.3). Catalysed by dihydrofolate reductase: Q2T90_00465.

## Pentose phosphate pathway (Pentose phosphate cycle) (module M00004, complete in this genome)
(1) beta-D-Glucose 6-phosphate <=> D-Glucono-1,5-lactone 6-phosphate. beta-D-Glucose 6-phosphate + NADP+ <=> D-Glucono-1,5-lactone 6-phosphate + NADPH + H+ (R02736, EC 1.1.1.363, 1.1.1.49). Catalysed by glucose-6-phosphate 1-dehydrogenase: zwf (Q2T90_00785). Alternatively: beta-D-Glucose 6-phosphate + NAD+ <=> D-Glucono-1,5-lactone 6-phosphate + NADH + H+ (R10907, EC 1.1.1.363). Catalysed by glucose-6-phosphate 1-dehydrogenase: zwf.
(2) D-Glucono-1,5-lactone 6-phosphate <=> 6-Phospho-D-gluconate. D-Glucono-1,5-lactone 6-phosphate + H2O <=> 6-Phospho-D-gluconate (R02035, EC 3.1.1.31). Catalysed by 6-phosphogluconolactonase: Q2T90_02710.
(3) 6-Phospho-D-gluconate <=> D-Ribulose 5-phosphate. 6-Phospho-D-gluconate + NADP+ <=> D-Ribulose 5-phosphate + CO2 + NADPH + H+ (R01528, EC 1.1.1.44). Catalysed by 6-phosphogluconate dehydrogenase: gndA (Q2T90_00800). Alternatively: 6-Phospho-D-gluconate + NAD+ <=> D-Ribulose 5-phosphate + CO2 + NADH + H+ (R10221, EC 1.1.1.343). Catalysed by 6-phosphogluconate dehydrogenase: gndA.
(4) D-Ribulose 5-phosphate <=> D-Xylulose 5-phosphate (R01529, EC 5.1.3.1). Catalysed by ribulose-phosphate 3-epimerase: rpe (Q2T90_11170).
(5) From the product of step 3: D-Ribulose 5-phosphate <=> D-Ribose 5-phosphate. D-Ribose 5-phosphate <=> D-Ribulose 5-phosphate (R01056, EC 5.3.1.6). Catalysed by ribose 5-phosphate isomerase A: Q2T90_04245.
(6) D-Ribose 5-phosphate + D-Xylulose 5-phosphate <=> Sedoheptulose 7-phosphate + D-Glyceraldehyde 3-phosphate. Sedoheptulose 7-phosphate + D-Glyceraldehyde 3-phosphate <=> D-Ribose 5-phosphate + D-Xylulose 5-phosphate (R01641, EC 2.2.1.1). Catalysed by transketolase: tkt (Q2T90_00085).
(7) Sedoheptulose 7-phosphate + D-Glyceraldehyde 3-phosphate <=> D-Erythrose 4-phosphate + D-Fructose 6-phosphate (R08575, EC 2.2.1.2). Catalysed by transaldolase: Q2T90_02005.
(8) D-Erythrose 4-phosphate + D-Xylulose 5-phosphate <=> D-Fructose 6-phosphate + D-Glyceraldehyde 3-phosphate. D-Fructose 6-phosphate + D-Glyceraldehyde 3-phosphate <=> D-Erythrose 4-phosphate + D-Xylulose 5-phosphate (R01067, EC 2.2.1.1). Catalysed by transketolase: tkt.
(9) D-Fructose 6-phosphate <=> alpha-D-Glucose 6-phosphate. alpha-D-Glucose 6-phosphate <=> D-Fructose 6-phosphate (R13199, EC 5.3.1.9). Catalysed by glucose-6-phosphate isomerase: Q2T90_10070.
(10) alpha-D-Glucose 6-phosphate <=> beta-D-Glucose 6-phosphate (R02739, EC 5.3.1.9). Catalysed by glucose-6-phosphate isomerase: Q2T90_10070.

## Valine/isoleucine biosynthesis, pyruvate => valine / 2-oxobutanoate => isoleucine (module M00019, complete in this genome)
(1) Pyruvate <=> (S)-2-Acetolactate. (S)-2-Acetolactate + CO2 <=> 2 Pyruvate (R00226, EC 2.2.1.6). Catalysed by acetolactate synthase I/II/III large subunit: ilvB (Q2T90_03005), alsS (Q2T90_05325); acetolactate synthase I/III small subunit: Q2T90_03010.
(2) (S)-2-Acetolactate <=> 3-Hydroxy-3-methyl-2-oxobutanoic acid (R05071, EC 1.1.1.86). Catalysed by ketol-acid reductoisomerase: ilvC (Q2T90_03015).
(3) 3-Hydroxy-3-methyl-2-oxobutanoic acid => (R)-2,3-Dihydroxy-3-methylbutanoate. (R)-2,3-Dihydroxy-3-methylbutanoate + NADP+ <=> 3-Hydroxy-3-methyl-2-oxobutanoic acid + NADPH + H+ (R04440, EC 1.1.1.86). Catalysed by ketol-acid reductoisomerase: ilvC.
* Alternative to steps 2-3: (S)-2-Acetolactate => (R)-2,3-Dihydroxy-3-methylbutanoate. (R)-2,3-Dihydroxy-3-methylbutanoate + NADP+ <=> (S)-2-Acetolactate + NADPH + H+ (R04439, EC 1.1.1.86). Catalysed by ketol-acid reductoisomerase: ilvC.
(4) (R)-2,3-Dihydroxy-3-methylbutanoate <=> 3-Methyl-2-oxobutanoic acid. (R)-2,3-Dihydroxy-3-methylbutanoate <=> 3-Methyl-2-oxobutanoic acid + H2O (R04441, EC 4.2.1.9). Catalysed by dihydroxy-acid dehydratase: ilvD (Q2T90_03000).
(5) 3-Methyl-2-oxobutanoic acid <=> L-Valine. L-Valine + 2-Oxoglutarate <=> 3-Methyl-2-oxobutanoic acid + L-Glutamate (R01214, EC 2.6.1.42). Catalysed by branched-chain amino acid aminotransferase: Q2T90_08030.
(6) New starting compound: 2-Oxobutanoate <=> (S)-2-Aceto-2-hydroxybutanoate. Pyruvate + 2-Oxobutanoate <=> (S)-2-Aceto-2-hydroxybutanoate + CO2 (R08648, EC 2.2.1.6). Catalysed by acetolactate synthase I/II/III large subunit: ilvB, alsS; acetolactate synthase I/III small subunit: Q2T90_03010.
(7) (S)-2-Aceto-2-hydroxybutanoate <=> (R)-3-Hydroxy-3-methyl-2-oxopentanoate (R05069, EC 1.1.1.86). Catalysed by ketol-acid reductoisomerase: ilvC.
(8) (R)-3-Hydroxy-3-methyl-2-oxopentanoate => (R)-2,3-Dihydroxy-3-methylpentanoate. (R)-2,3-Dihydroxy-3-methylpentanoate + NADP+ <=> (R)-3-Hydroxy-3-methyl-2-oxopentanoate + NADPH + H+ (R05068, EC 1.1.1.86). Catalysed by ketol-acid reductoisomerase: ilvC.
(9) (R)-2,3-Dihydroxy-3-methylpentanoate <=> (S)-3-Methyl-2-oxopentanoic acid. (R)-2,3-Dihydroxy-3-methylpentanoate <=> (S)-3-Methyl-2-oxopentanoic acid + H2O (R05070, EC 4.2.1.9). Catalysed by dihydroxy-acid dehydratase: ilvD.
(10) (S)-3-Methyl-2-oxopentanoic acid <=> L-Isoleucine. L-Isoleucine + 2-Oxoglutarate <=> (S)-3-Methyl-2-oxopentanoic acid + L-Glutamate (R02199, EC 2.6.1.42). Catalysed by branched-chain amino acid aminotransferase: Q2T90_08030.

## De novo purine biosynthesis, PRPP + glutamine => IMP (module M00048, complete in this genome)
(1) 5-Phospho-alpha-D-ribose 1-diphosphate + L-Glutamine <=> 5-Phosphoribosylamine. 5-Phosphoribosylamine + Diphosphate + L-Glutamate <=> L-Glutamine + 5-Phospho-alpha-D-ribose 1-diphosphate + H2O (R01072, EC 2.4.2.14). Catalysed by amidophosphoribosyltransferase: purF (Q2T90_10540).
(2) 5-Phosphoribosylamine <=> 5'-Phosphoribosylglycinamide. ATP + 5-Phosphoribosylamine + Glycine <=> ADP + Orthophosphate + 5'-Phosphoribosylglycinamide (R04144, EC 6.3.4.13). Catalysed by phosphoribosylamine---glycine ligase: purD (Q2T90_10560).
(3) 5'-Phosphoribosylglycinamide <=> 5'-Phosphoribosyl-N-formylglycinamide. 10-Formyltetrahydrofolate + 5'-Phosphoribosylglycinamide <=> Tetrahydrofolate + 5'-Phosphoribosyl-N-formylglycinamide (R04325, EC 2.1.2.2). Catalysed by phosphoribosylglycinamide formyltransferase 1: purN (Q2T90_10550).
(4) 5'-Phosphoribosyl-N-formylglycinamide <=> 2-(Formamido)-N1-(5'-phosphoribosyl)acetamidine. ATP + 5'-Phosphoribosyl-N-formylglycinamide + L-Glutamine + H2O <=> ADP + Orthophosphate + 2-(Formamido)-N1-(5'-phosphoribosyl)acetamidine + L-Glutamate (R04463, EC 6.3.5.3). Catalysed by phosphoribosylformylglycinamidine synthase subunit PurS: purS (Q2T90_10525); phosphoribosylformylglycinamidine synthase subunit PurQ / glutaminase: purQ (Q2T90_10530); phosphoribosylformylglycinamidine synthase subunit PurL: purL (Q2T90_10535).
(5) 2-(Formamido)-N1-(5'-phosphoribosyl)acetamidine <=> Aminoimidazole ribotide. ATP + 2-(Formamido)-N1-(5'-phosphoribosyl)acetamidine <=> ADP + Orthophosphate + Aminoimidazole ribotide (R04208, EC 6.3.3.1). Catalysed by phosphoribosylformylglycinamidine cyclo-ligase: purM (Q2T90_10545).
(6) Aminoimidazole ribotide <=> 5-Carboxyamino-1-(5-phospho-D-ribosyl)imidazole. ATP + Aminoimidazole ribotide + HCO3- <=> ADP + Orthophosphate + 5-Carboxyamino-1-(5-phospho-D-ribosyl)imidazole (R07404, EC 6.3.4.18). Catalysed by 5-(carboxyamino)imidazole ribonucleotide synthase: purK (Q2T90_10515).
(7) 5-Carboxyamino-1-(5-phospho-D-ribosyl)imidazole <=> 1-(5-Phospho-D-ribosyl)-5-amino-4-imidazolecarboxylate (R07405, EC 5.4.99.18). Catalysed by 5-(carboxyamino)imidazole ribonucleotide mutase: purE (Q2T90_10510).
(8) 1-(5-Phospho-D-ribosyl)-5-amino-4-imidazolecarboxylate <=> 1-(5'-Phosphoribosyl)-5-amino-4-(N-succinocarboxamide)-imidazole. ATP + 1-(5-Phospho-D-ribosyl)-5-amino-4-imidazolecarboxylate + L-Aspartate <=> ADP + Orthophosphate + 1-(5'-Phosphoribosyl)-5-amino-4-(N-succinocarboxamide)-imidazole (R04591, EC 6.3.2.6). Catalysed by phosphoribosylaminoimidazole-succinocarboxamide synthase: Q2T90_10520.
(9) 1-(5'-Phosphoribosyl)-5-amino-4-(N-succinocarboxamide)-imidazole <=> 1-(5'-Phosphoribosyl)-5-amino-4-imidazolecarboxamide. 1-(5'-Phosphoribosyl)-5-amino-4-(N-succinocarboxamide)-imidazole <=> Fumarate + 1-(5'-Phosphoribosyl)-5-amino-4-imidazolecarboxamide (R04559, EC 4.3.2.2). Catalysed by adenylosuccinate lyase: purB (Q2T90_02655).
(10) 1-(5'-Phosphoribosyl)-5-amino-4-imidazolecarboxamide <=> 1-(5'-Phosphoribosyl)-5-formamido-4-imidazolecarboxamide. 10-Formyltetrahydrofolate + 1-(5'-Phosphoribosyl)-5-amino-4-imidazolecarboxamide <=> Tetrahydrofolate + 1-(5'-Phosphoribosyl)-5-formamido-4-imidazolecarboxamide (R04560, EC 2.1.2.3). Catalysed by phosphoribosylaminoimidazolecarboxamide formyltransferase / IMP cyclohydrolase: purH (Q2T90_10555).
(11) 1-(5'-Phosphoribosyl)-5-formamido-4-imidazolecarboxamide <=> IMP. IMP + H2O <=> 1-(5'-Phosphoribosyl)-5-formamido-4-imidazolecarboxamide (R01127, EC 3.5.4.10). Catalysed by phosphoribosylaminoimidazolecarboxamide formyltransferase / IMP cyclohydrolase: purH.

## Glycolysis (Embden-Meyerhof pathway), glucose => pyruvate (module M00001, complete in this genome)
(1) alpha-D-Glucose <=> alpha-D-Glucose 6-phosphate. ATP + alpha-D-Glucose <=> ADP + alpha-D-Glucose 6-phosphate (R01786, EC 2.7.1.2). Catalysed by glucokinase: Q2T90_00970.
(2) alpha-D-Glucose 6-phosphate <=> D-Fructose 6-phosphate. Reaction R13199 (Q2T90_10070), as in step 9 of module M00004.
(3) D-Fructose 6-phosphate <=> D-Fructose 1,6-bisphosphate. ATP + D-Fructose 6-phosphate <=> ADP + D-Fructose 1,6-bisphosphate (R00756, EC 2.7.1.11). Catalysed by 6-phosphofructokinase 1: pfkA (Q2T90_01645).
(4) D-Fructose 1,6-bisphosphate <=> Glycerone phosphate + D-Glyceraldehyde 3-phosphate (R01068, EC 4.1.2.13). Catalysed by fructose-bisphosphate aldolase, class I: Q2T90_05370; fructose-bisphosphate aldolase, class II: Q2T90_03350.
(5) Glycerone phosphate <=> D-Glyceraldehyde 3-phosphate. D-Glyceraldehyde 3-phosphate <=> Glycerone phosphate (R01015, EC 5.3.1.1). Catalysed by triosephosphate isomerase (TIM): tpiA (Q2T90_09190).
(6) D-Glyceraldehyde 3-phosphate <=> 3-Phospho-D-glyceroyl phosphate. D-Glyceraldehyde 3-phosphate + Orthophosphate + NAD+ <=> 3-Phospho-D-glyceroyl phosphate + NADH + H+ (R01061, EC 1.2.1.12, 1.2.1.59). Catalysed by glyceraldehyde 3-phosphate dehydrogenase (phosphorylating): gap (Q2T90_09180); glyceraldehyde-3-phosphate dehydrogenase (NAD(P)+) (phosphorylating): gap (Q2T90_01595). Alternatively: D-Glyceraldehyde 3-phosphate + Orthophosphate + NADP+ <=> 3-Phospho-D-glyceroyl phosphate + NADPH + H+ (R01063, EC 1.2.1.59). Catalysed by glyceraldehyde-3-phosphate dehydrogenase (NAD(P)+) (phosphorylating): gap.
(7) 3-Phospho-D-glyceroyl phosphate <=> 3-Phospho-D-glycerate. ATP + 3-Phospho-D-glycerate <=> ADP + 3-Phospho-D-glyceroyl phosphate (R01512, EC 2.7.2.3). Catalysed by phosphoglycerate kinase: Q2T90_09185.
(8) 3-Phospho-D-glycerate <=> 2-Phospho-D-glycerate. 2-Phospho-D-glycerate <=> 3-Phospho-D-glycerate (R01518, EC 5.4.2.11, 5.4.2.12). Catalysed by 2,3-bisphosphoglycerate-dependent phosphoglycerate mutase: Q2T90_04655, Q2T90_07295; 2,3-bisphosphoglycerate-independent phosphoglycerate mutase: gpmI (Q2T90_09195).
(9) 2-Phospho-D-glycerate <=> Phosphoenolpyruvate. 2-Phospho-D-glycerate <=> Phosphoenolpyruvate + H2O (R00658, EC 4.2.1.11). Catalysed by enolase 1/2/3: eno (Q2T90_09200).
(10) Phosphoenolpyruvate <=> Pyruvate. ATP + Pyruvate <=> ADP + Phosphoenolpyruvate (R00200, EC 2.7.1.40). Catalysed by pyruvate kinase: pyk (Q2T90_01640).

## Methionine biosynthesis, aspartate => homoserine => methionine (module M00017, complete in this genome)
(1) L-Aspartate <=> 4-Phospho-L-aspartate. ATP + L-Aspartate <=> ADP + 4-Phospho-L-aspartate (R00480, EC 2.7.2.4). Catalysed by aspartate kinase: Q2T90_00010.
(2) 4-Phospho-L-aspartate <=> L-Aspartate 4-semialdehyde. L-Aspartate 4-semialdehyde + Orthophosphate + NADP+ <=> 4-Phospho-L-aspartate + NADPH + H+ (R02291, EC 1.2.1.11). Catalysed by aspartate-semialdehyde dehydrogenase: Q2T90_00300.
(3) L-Aspartate 4-semialdehyde <=> L-Homoserine. L-Homoserine + NAD+ <=> L-Aspartate 4-semialdehyde + NADH + H+ (R01773, EC 1.1.1.3). Catalysed by homoserine dehydrogenase: Q2T90_00015. Alternatively: L-Homoserine + NADP+ <=> L-Aspartate 4-semialdehyde + NADPH + H+ (R01775, EC 1.1.1.3). Catalysed by homoserine dehydrogenase: Q2T90_00015.
(4) L-Homoserine <=> O-Succinyl-L-homoserine. Succinyl-CoA + L-Homoserine <=> CoA + O-Succinyl-L-homoserine (R01777, EC 2.3.1.46). Catalysed by homoserine O-acetyltransferase/O-succinyltransferase: Q2T90_06940.
(5) O-Succinyl-L-homoserine <=> L-Cystathionine. O-Succinyl-L-homoserine + L-Cysteine <=> L-Cystathionine + Succinate (R03260, EC 2.5.1.48). Catalysed by cystathionine gamma-synthase: Q2T90_07230.
(6) From the product of step 3: L-Homoserine <=> O-Phospho-L-homoserine. ATP + L-Homoserine <=> ADP + O-Phospho-L-homoserine (R01771, EC 2.7.1.39). Catalysed by homoserine kinase: thrB (Q2T90_00025).
(7) O-Phospho-L-homoserine <=> L-Cystathionine. Reaction R13363. No gene is listed for this step.
(8) L-Cystathionine <=> L-Homocysteine. L-Cystathionine + H2O <=> L-Homocysteine + Ammonia + Pyruvate (R01286, EC 4.4.1.13). Catalysed by cysteine-S-conjugate beta-lyase: Q2T90_07225; cysteine-S-conjugate beta-lyase: Q2T90_06230.
